One subsystem of AGORA2 Helicobacter pylori v225d, a genome-scale metabolic model of Helicobacter pylori v225d, version 2.01: 217 reactions.
Reactions are grouped by the subsystem they have in other AGORA2 strains.

- 7-Aminoclonazepam [extracellular] <-> 7-Aminoclonazepam [periplasm]. 7-Aminoclonazepam diffusion extracellular to periplasm, no gene assigned.
- 7-Aminoclonazepam [periplasm] <-> 7-Aminoclonazepam [cytoplasm]. 7-Aminoclonazepam transport, reversible, hypothetical reaction, periplasmatic, no gene assigned.
- Acetoacetate [extracellular] <-> Acetoacetate [periplasm]. acetoacetate diffusion extracellular to periplasm, no gene assigned.
- Acetoacetate [periplasm] + H+ [periplasm] <-> Acetoacetate [cytoplasm] + H+ [cytoplasm]. Acetoacetate Transport via Proton Symport, periplasmatic, no gene assigned.
- Acetate [extracellular] <-> Acetate [periplasm]. acetate diffusion extracellular to periplasm, no gene assigned.
- Acetate [periplasm] <-> Acetate [cytoplasm]. acetate transporter, periplasmatic, no gene assigned.
- Adenosylcobalamin [extracellular] <-> Adenosylcobalamin [periplasm]. Adenosylcobalamin diffusion extracellular to periplasm, no gene assigned.
- Adenosylcobalamin [periplasm] + ATP [cytoplasm] + H2O [cytoplasm] -> Adenosylcobalamin [cytoplasm] + ADP [cytoplasm] + H+ [cytoplasm] + phosphate [cytoplasm]. Adenosylcobalamin transport via ABC system, periplasmatic, no gene assigned.
- 2-Oxoglutarate [extracellular] <-> 2-Oxoglutarate [periplasm]. 2-Oxoglutarate diffusion extracellular to periplasm, no gene assigned.
- 2-Oxoglutarate [periplasm] + H+ [periplasm] <-> 2-Oxoglutarate [cytoplasm] + H+ [cytoplasm]. 2-oxoglutarate reversible transport via symport, periplasmatic, no gene assigned.
- L-alanyl-L-aspartate [extracellular] <-> L-alanyl-L-aspartate [periplasm]. L-alanyl-L-aspartate diffusion extracellular to periplasm, no gene assigned.
- L-alanyl-L-aspartate [periplasm] + ATP [cytoplasm] + H2O [cytoplasm] -> ADP [cytoplasm] + L-alanyl-L-aspartate [cytoplasm] + H+ [cytoplasm] + phosphate [cytoplasm]. L-alanyl-L-aspartate transport via ABC system, periplasmatic, no gene assigned.
- L-alanyl-L-glutamine [extracellular] <-> L-alanyl-L-glutamine [periplasm]. L-alanyl-L-glutamine diffusion extracellular to periplasm, no gene assigned.
- L-alanyl-L-glutamine [periplasm] + ATP [cytoplasm] + H2O [cytoplasm] -> ADP [cytoplasm] + L-alanyl-L-glutamine [cytoplasm] + H+ [cytoplasm] + phosphate [cytoplasm]. L-alanyl-L-glutamine transport via ABC system, periplasmatic, no gene assigned.
- L-alanyl-L-glutamate [extracellular] <-> L-alanyl-L-glutamate [periplasm]. L-alanyl-L-glutamate diffusion extracellular to periplasm, no gene assigned.
- L-alanyl-L-glutamate [periplasm] + ATP [cytoplasm] + H2O [cytoplasm] -> ADP [cytoplasm] + L-alanyl-L-glutamate [cytoplasm] + H+ [cytoplasm] + phosphate [cytoplasm]. L-alanyl-L-glutamate transport via ABC system, periplasmatic, no gene assigned.
- L-alanylglycine [extracellular] <-> L-alanylglycine [periplasm]. L-alanylglycine diffusion extracellular to periplasm, no gene assigned.
- L-alanylglycine [periplasm] + ATP [cytoplasm] + H2O [cytoplasm] -> ADP [cytoplasm] + L-alanylglycine [cytoplasm] + H+ [cytoplasm] + phosphate [cytoplasm]. L-alanylglycine transport via ABC system, periplasmatic, no gene assigned.
- L-alanyl-L-histidine [extracellular] <-> L-alanyl-L-histidine [periplasm]. L-alanyl-L-histidine diffusion extracellular to periplasm, no gene assigned.
- L-alanyl-L-histidine [periplasm] + ATP [cytoplasm] + H2O [cytoplasm] -> ADP [cytoplasm] + L-alanyl-L-histidine [cytoplasm] + H+ [cytoplasm] + phosphate [cytoplasm]. L-alanyl-L-histidine transport via ABC system, periplasmatic, no gene assigned.
- L-alanyl-L-leucine [extracellular] <-> L-alanyl-L-leucine [periplasm]. L-alanyl-L-leucine diffusion extracellular to periplasm, no gene assigned.
- L-alanyl-L-leucine [periplasm] + ATP [cytoplasm] + H2O [cytoplasm] -> ADP [cytoplasm] + L-alanyl-L-leucine [cytoplasm] + H+ [cytoplasm] + phosphate [cytoplasm]. L-alanyl-L-leucine transport via ABC system, periplasmatic, no gene assigned.
- L-alanyl-L-threonine [extracellular] <-> L-alanyl-L-threonine [periplasm]. L-alanyl-L-threonine diffusion extracellular to periplasm, no gene assigned.
- L-alanyl-L-threonine [periplasm] + ATP [cytoplasm] + H2O [cytoplasm] -> ADP [cytoplasm] + L-alanyl-L-threonine [cytoplasm] + H+ [cytoplasm] + phosphate [cytoplasm]. L-alanyl-L-threonine transport via ABC system, periplasmatic, no gene assigned.
- L-alanine [extracellular] <-> L-alanine [periplasm]. L-alanine diffusion extracellular to periplasm, no gene assigned.
- L-alanine [periplasm] + H+ [periplasm] <-> L-alanine [cytoplasm] + H+ [cytoplasm]. L-Alanine Reversible Transport via Proton Symport, periplasmatic, no gene assigned.
- 7-Amino Nitrozepam [extracellular] <-> 7-Amino Nitrozepam [periplasm]. 7-Amino Nitrozepam diffusion extracellular to periplasm, no gene assigned.
- 7-Amino Nitrozepam [periplasm] <-> 7-Amino Nitrozepam [cytoplasm]. 7-Amino Nitrozepam transport, reversible, hypothetical reaction, periplasmatic, no gene assigned.
- L-arginine [extracellular] <-> L-arginine [periplasm]. L-arginine diffusion extracellular to periplasm, no gene assigned.
- L-arginine [periplasm] + H+ [periplasm] -> L-arginine [cytoplasm] + H+ [cytoplasm]. L arginine transport in via proton symport, periplasmatic, no gene assigned.
- L-asparagine [extracellular] <-> L-asparagine [periplasm]. L-asparagine diffusion extracellular to periplasm, no gene assigned.
- L-asparagine [periplasm] + H+ [periplasm] <-> L-asparagine [cytoplasm] + H+ [cytoplasm]. L-asparagine reversible transport via proton symport, periplasmatic, no gene assigned.
- L-aspartate [extracellular] <-> L-aspartate [periplasm]. L-aspartate diffusion extracellular to periplasm, no gene assigned.
- L-aspartate [periplasm] + H+ [periplasm] <-> L-aspartate [cytoplasm] + H+ [cytoplasm]. L-aspartate reversible transport via proton symport, periplasmatic, no gene assigned.
- Biotin [extracellular] <-> Biotin [periplasm]. Biotin diffusion extracellular to periplasm, no gene assigned.
- Butyrate [extracellular] <-> Butyrate [periplasm]. butyrate diffusion extracellular to periplasm, no gene assigned.
- Butyrate [periplasm] + H+ [periplasm] <-> Butyrate [cytoplasm] + H+ [cytoplasm]. Butyrate Transport via Proton Symport, Reversible, periplasmatic, no gene assigned.
- Benzamide [periplasm] + H+ [periplasm] <-> Benzamide [cytoplasm] + H+ [cytoplasm]. Benzamide transport via proton symport, periplasm, no gene assigned.
- benzoate [cytoplasm] -> benzoate [periplasm]. beta-glucuronidase reaction product export Benzoate, periplasmatic, no gene assigned.
- benzoate [extracellular] <-> benzoate [periplasm]. benzoate diffusion extracellular to periplasm, no gene assigned.
- chenodeoxycholate [extracellular] <-> chenodeoxycholate [periplasm]. chenodeoxycholate diffusion extracellular to periplasm, no gene assigned.
- calcium(2+) [extracellular] <-> calcium(2+) [periplasm]. calcium(2+) diffusion extracellular to periplasm (EC 3.6.3.8), no gene assigned.
- calcium(2+) [periplasm] + H+ [cytoplasm] -> calcium(2+) [cytoplasm] + H+ [periplasm]. Calcium transport via proton antiport, irreversible, periplasmatic, no gene assigned.
- ATP [cytoplasm] + Cadmium [cytoplasm] + H2O [cytoplasm] -> ADP [cytoplasm] + Cadmium [periplasm] + H+ [cytoplasm] + phosphate [cytoplasm]. cadmium transport out via ABC system, periplasmatic, no gene assigned.
- Cadmium [extracellular] <-> Cadmium [periplasm]. Cadmium diffusion extracellular to periplasm, no gene assigned.
- L-cysteinylglycine [extracellular] <-> L-cysteinylglycine [periplasm]. L-cysteinylglycine diffusion extracellular to periplasm, no gene assigned.
- ATP [cytoplasm] + L-cysteinylglycine [periplasm] + H2O [cytoplasm] -> ADP [cytoplasm] + L-cysteinylglycine [cytoplasm] + H+ [cytoplasm] + phosphate [cytoplasm]. L-cysteinylglycine transport via ABC system, periplasmatic, no gene assigned.
- Chloramphenicol [extracellular] <-> Chloramphenicol [periplasm]. Chloramphenicol diffusion extracellular to periplasm, no gene assigned.
- Chloramphenicol [periplasm] <-> Chloramphenicol [cytoplasm]. Chloramphenicol transport, reversible, hypothetical reaction, periplasmatic, no gene assigned.
- Cholate [extracellular] <-> Cholate [periplasm]. Cholate diffusion extracellular to periplasm, no gene assigned.
- Chloride [extracellular] <-> Chloride [periplasm]. Chloride diffusion extracellular to periplasm, no gene assigned.
- Chloride [periplasm] <-> Chloride [cytoplasm]. Major Facilitator(MFS) TCDB:2.A.1.14.6, periplasmatic, no gene assigned.
- CO2 [extracellular] <-> CO2 [periplasm]. carbon dioxide diffusion extracellular to periplasm, no gene assigned.
- CO2 [periplasm] <-> CO2 [cytoplasm]. CO2 Transporter via Diffusion, periplasmatic, no gene assigned.
- Co2+ [extracellular] <-> Co2+ [periplasm]. Co2+ diffusion extracellular to periplasm, no gene assigned.
- Co2+ [cytoplasm] <-> Co2+ [periplasm]. cobalt transport in/out via permease (no H+), periplasmatic, no gene assigned.
- Cu2+ [extracellular] <-> Cu2+ [periplasm]. Cu2+ diffusion extracellular to periplasm, no gene assigned.
- ATP [cytoplasm] + Cu2+ [periplasm] + H2O [cytoplasm] -> ADP [cytoplasm] + Cu2+ [cytoplasm] + H+ [cytoplasm] + phosphate [cytoplasm]. Copper transport via ABC system, periplasmatic, no gene assigned.
- ATP [cytoplasm] + Cu2+ [cytoplasm] + H2O [cytoplasm] -> ADP [cytoplasm] + Cu2+ [periplasm] + H+ [cytoplasm] + phosphate [cytoplasm]. Copper export via ATPase, periplasmatic, no gene assigned.
- L-cysteine [extracellular] <-> L-cysteine [periplasm]. L-cysteine diffusion extracellular to periplasm, no gene assigned.
- L-cysteine [periplasm] + H+ [periplasm] <-> L-cysteine [cytoplasm] + H+ [cytoplasm]. L-cysteine reversible transport via proton symport, periplasmatic, no gene assigned.
- Clonazepam [extracellular] <-> Clonazepam [periplasm]. Clonazepam diffusion extracellular to periplasm, no gene assigned.
- Clonazepam [periplasm] <-> Clonazepam [cytoplasm]. Clonazepam transport, reversible, hypothetical reaction, periplasmatic, no gene assigned.
- deoxycholic acid [extracellular] <-> deoxycholic acid [periplasm]. deoxycholic acid diffusion extracellular to periplasm, no gene assigned.
- glycochenodeoxycholate [extracellular] <-> glycochenodeoxycholate [periplasm]. glycochenodeoxycholate diffusion extracellular to periplasm, no gene assigned.
- Fe2+ [extracellular] <-> Fe2+ [periplasm]. Fe2+ diffusion extracellular to periplasm, no gene assigned.
- ATP [cytoplasm] + Fe2+ [periplasm] + H2O [cytoplasm] -> ADP [cytoplasm] + Fe2+ [cytoplasm] + H+ [cytoplasm] + phosphate [cytoplasm]. iron (II) transport via ABC system, periplasmatic, no gene assigned.
- Fe3+ [extracellular] <-> Fe3+ [periplasm]. Fe3+ diffusion extracellular to periplasm, no gene assigned.
- ATP [cytoplasm] + Fe3+ [periplasm] + H2O [cytoplasm] -> ADP [cytoplasm] + Fe3+ [cytoplasm] + H+ [cytoplasm] + phosphate [cytoplasm]. iron (III) transport via ABC system, periplasmatic (EC 3.6.3.30), no gene assigned.
- Folate [extracellular] <-> Folate [periplasm]. Folate diffusion extracellular to periplasm, no gene assigned.
- Folate [periplasm] + H+ [periplasm] <-> Folate [cytoplasm] + H+ [cytoplasm]. FOLt, periplasmatic, no gene assigned.
- Fumarate [extracellular] <-> Fumarate [periplasm]. Fumarate diffusion extracellular to periplasm, no gene assigned.
- Fumarate [periplasm] + H+ [periplasm] <-> Fumarate [cytoplasm] + H+ [cytoplasm]. fumarate reversible transport via symport, periplasmatic, no gene assigned.
- D-Galactose [extracellular] <-> D-Galactose [periplasm]. D-Galactose diffusion extracellular to periplasm, no gene assigned.
- D-Galactose [periplasm] + 2 H+ [periplasm] <-> D-Galactose [cytoplasm] + 2 H+ [cytoplasm]. D-Galactose Transport via Proton Symport, periplasmatic, no gene assigned.
- glycocholate [extracellular] <-> glycocholate [periplasm]. Glycocholate diffusion extracellular to periplasm, no gene assigned.
- D-gluconate [extracellular] <-> D-gluconate [periplasm]. D-gluconate diffusion extracellular to periplasm, no gene assigned.
- D-gluconate [periplasm] + H+ [periplasm] <-> D-gluconate [cytoplasm] + H+ [cytoplasm]. D-gluconate transport via proton symport, reversible, periplasmatic, no gene assigned.
- D-glucose [extracellular] <-> D-glucose [periplasm]. D-glucose diffusion extracellular to periplasm, no gene assigned.
- D-glucose [periplasm] + H+ [periplasm] -> D-glucose [cytoplasm] + H+ [cytoplasm]. D-glucose transport in via proton symport, periplasmatic, no gene assigned.
- L-glutamine [extracellular] <-> L-glutamine [periplasm]. L-glutamine diffusion extracellular to periplasm, no gene assigned.
- ATP [cytoplasm] + L-glutamine [periplasm] + H2O [cytoplasm] -> ADP [cytoplasm] + L-glutamine [cytoplasm] + H+ [cytoplasm] + phosphate [cytoplasm]. L-glutamine transport via ABC system, periplasmatic (EC 3.6.3.21), no gene assigned.
- L-glutamate [extracellular] <-> L-glutamate [periplasm]. L-glutamate diffusion extracellular to periplasm, no gene assigned.
- L-glutamate [periplasm] + Sodium [periplasm] <-> L-glutamate [cytoplasm] + Sodium [cytoplasm]. Na+/glutamate symport (reversible), periplasmatic, no gene assigned.
- Glycyl-L-asparagine [extracellular] <-> Glycyl-L-asparagine [periplasm]. Glycyl-L-asparagine diffusion extracellular to periplasm, no gene assigned.
- ATP [cytoplasm] + Glycyl-L-asparagine [periplasm] + H2O [cytoplasm] -> ADP [cytoplasm] + Glycyl-L-asparagine [cytoplasm] + H+ [cytoplasm] + phosphate [cytoplasm]. Glycyl-L-asparagine transport via ABC system, periplasmatic, no gene assigned.
- Glycyl-L-aspartate [extracellular] <-> Glycyl-L-aspartate [periplasm]. Glycyl-L-aspartate diffusion extracellular to periplasm, no gene assigned.
- ATP [cytoplasm] + Glycyl-L-aspartate [periplasm] + H2O [cytoplasm] -> ADP [cytoplasm] + Glycyl-L-aspartate [cytoplasm] + H+ [cytoplasm] + phosphate [cytoplasm]. Glycyl-L-aspartate transport via ABC system, periplasmatic, no gene assigned.
- glycine betaine [extracellular] <-> glycine betaine [periplasm]. glycine betaine diffusion extracellular to periplasm, no gene assigned.
- ATP [cytoplasm] + glycine betaine [periplasm] + H2O [cytoplasm] -> ADP [cytoplasm] + glycine betaine [cytoplasm] + H+ [cytoplasm] + phosphate [cytoplasm]. Glycine betaine transport via ABC system, periplasmatic, no gene assigned.
- Gly-Cys [extracellular] <-> Gly-Cys [periplasm]. Gly-Cys diffusion extracellular to periplasm, no gene assigned.
- ATP [cytoplasm] + Gly-Cys [periplasm] + H2O [cytoplasm] -> ADP [cytoplasm] + Gly-Cys [cytoplasm] + H+ [cytoplasm] + phosphate [cytoplasm]. Gly-Cys ABC transporter, periplasmatic, no gene assigned.
- Glycerol [extracellular] <-> Glycerol [periplasm]. Glycerol diffusion extracellular to periplasm, no gene assigned.
- Glycerol [cytoplasm] <-> Glycerol [periplasm]. Glycerol Transport via Channel, periplasmatic, no gene assigned.
- Glycyl-L-glutamine [extracellular] <-> Glycyl-L-glutamine [periplasm]. Glycyl-L-glutamine diffusion extracellular to periplasm, no gene assigned.
- ATP [cytoplasm] + Glycyl-L-glutamine [periplasm] + H2O [cytoplasm] -> ADP [cytoplasm] + Glycyl-L-glutamine [cytoplasm] + H+ [cytoplasm] + phosphate [cytoplasm]. Glycyl-L-glutamine transport via ABC system, periplasmatic, no gene assigned.
- Glycyl-L-glutamate [extracellular] <-> Glycyl-L-glutamate [periplasm]. Glycyl-L-glutamate diffusion extracellular to periplasm, no gene assigned.
- ATP [cytoplasm] + Glycyl-L-glutamate [periplasm] + H2O [cytoplasm] -> ADP [cytoplasm] + Glycyl-L-glutamate [cytoplasm] + H+ [cytoplasm] + phosphate [cytoplasm]. Glycyl-L-glutamate transport via ABC system, periplasmatic, no gene assigned.
- Glycylleucine [extracellular] <-> Glycylleucine [periplasm]. Glycylleucine diffusion extracellular to periplasm, no gene assigned.
- Glycylleucine [periplasm] + H+ [periplasm] -> Glycylleucine [cytoplasm] + H+ [cytoplasm]. Transport of Glycylleucine by the Apical Pept1 Amino Acid Transporters, periplasmatic, no gene assigned.
- Glycyl-L-methionine [extracellular] <-> Glycyl-L-methionine [periplasm]. Glycyl-L-methionine diffusion extracellular to periplasm, no gene assigned.
- ATP [cytoplasm] + Glycyl-L-methionine [periplasm] + H2O [cytoplasm] -> ADP [cytoplasm] + Glycyl-L-methionine [cytoplasm] + H+ [cytoplasm] + phosphate [cytoplasm]. Glycyl-L-methionine transport via ABC system, periplasmatic, no gene assigned.
- Glycylphenylalanine [extracellular] <-> Glycylphenylalanine [periplasm]. Glycylphenylalanine diffusion extracellular to periplasm, no gene assigned.
- ATP [cytoplasm] + Glycylphenylalanine [periplasm] + H2O [cytoplasm] -> ADP [cytoplasm] + Glycylphenylalanine [cytoplasm] + H+ [cytoplasm] + phosphate [cytoplasm]. Glycyl-L-phenylalanine transport via ABC system, periplasmatic, no gene assigned.
- Glycylproline [extracellular] <-> Glycylproline [periplasm]. Glycylproline diffusion extracellular to periplasm, no gene assigned.
- ATP [cytoplasm] + Glycylproline [periplasm] + H2O [cytoplasm] -> ADP [cytoplasm] + Glycylproline [cytoplasm] + H+ [cytoplasm] + phosphate [cytoplasm]. Glycyl-L-proline transport via ABC system, periplasmatic, no gene assigned.
- Glycyl-L-tyrosine [extracellular] <-> Glycyl-L-tyrosine [periplasm]. Glycyl-L-tyrosine diffusion extracellular to periplasm, no gene assigned.
- ATP [cytoplasm] + Glycyl-L-tyrosine [periplasm] + H2O [cytoplasm] -> ADP [cytoplasm] + Glycyl-L-tyrosine [cytoplasm] + H+ [cytoplasm] + phosphate [cytoplasm]. Glycyl-L-tyrosine transport via ABC system, periplasmatic, no gene assigned.
- Glycine [extracellular] <-> Glycine [periplasm]. Glycine diffusion extracellular to periplasm, no gene assigned.
- H2O [extracellular] <-> H2O [periplasm]. Water diffusion extracellular to periplasm, no gene assigned.
- H2O [periplasm] <-> H2O [cytoplasm]. H2O Transport via Diffusion, periplasmatic, no gene assigned.
- Hydrogen sulfide [extracellular] <-> Hydrogen sulfide [periplasm]. Hydrogen sulfide diffusion extracellular to periplasm, no gene assigned.
- Hydrogen sulfide [periplasm] <-> Hydrogen sulfide [cytoplasm]. h2s transport (diffusion), periplasmatic, no gene assigned.
- ATP [cytoplasm] + H2O [cytoplasm] + Hg2+ [cytoplasm] -> ADP [cytoplasm] + H+ [cytoplasm] + Hg2+ [periplasm] + phosphate [cytoplasm]. Mercury (Hg+2) ABC transporter, periplasmatic, no gene assigned.
- Hg2+ [extracellular] <-> Hg2+ [periplasm]. Hg2+ diffusion extracellular to periplasm, no gene assigned.
- L-histidine [extracellular] <-> L-histidine [periplasm]. L-histidine diffusion extracellular to periplasm, no gene assigned.
- H+ [periplasm] + L-histidine [periplasm] <-> H+ [cytoplasm] + L-histidine [cytoplasm]. L-histidine reversible transport via proton symport, periplasmatic, no gene assigned.
- Hypoxanthine [extracellular] <-> Hypoxanthine [periplasm]. Hypoxanthine diffusion extracellular to periplasm, no gene assigned.
- Hypoxanthine [periplasm] <-> Hypoxanthine [cytoplasm]. Hypoxanthine Transport, periplasmatic, no gene assigned.
- H+ [extracellular] <-> H+ [periplasm]. proton diffusion extracellular to periplasm, no gene assigned.
- L-isoleucine [extracellular] <-> L-isoleucine [periplasm]. L-isoleucine diffusion extracellular to periplasm, no gene assigned.
- H+ [periplasm] + L-isoleucine [periplasm] <-> H+ [cytoplasm] + L-isoleucine [cytoplasm]. L-isoleucine reversible transport via proton symport, periplasmatic, no gene assigned.
- potassium [extracellular] <-> potassium [periplasm]. potassium diffusion extracellular to periplasm, no gene assigned.
- potassium [periplasm] <-> potassium [cytoplasm]. potassium transport via uniport reversible (facilitated diffusion), periplasmatic, no gene assigned.
- H+ [periplasm] + potassium [periplasm] + Zinc [cytoplasm] <-> H+ [cytoplasm] + potassium [cytoplasm] + Zinc [periplasm]. ZN2t4, periplasmatic, no gene assigned.
- Zinc [extracellular] <-> Zinc [periplasm]. Zinc diffusion extracellular to periplasm, no gene assigned.
- L-lactate [extracellular] <-> L-lactate [periplasm]. L-lactate diffusion extracellular to periplasm, no gene assigned.
- H+ [periplasm] + L-lactate [periplasm] <-> H+ [cytoplasm] + L-lactate [cytoplasm]. L-Lactate Reversible Transport via Proton Symport, periplasmatic, no gene assigned.
- L-leucine [extracellular] <-> L-leucine [periplasm]. L-leucine diffusion extracellular to periplasm, no gene assigned.
- H+ [periplasm] + L-leucine [periplasm] <-> H+ [cytoplasm] + L-leucine [cytoplasm]. L-leucine reversible transport via proton symport, periplasmatic, no gene assigned.
- L-lysine [extracellular] <-> L-lysine [periplasm]. L-lysine diffusion extracellular to periplasm, no gene assigned.
- H+ [periplasm] + L-lysine [cytoplasm] <-> H+ [cytoplasm] + L-lysine [periplasm]. L-lysine transport out via proton antiport reversible, periplasmatic, no gene assigned.
- Glycodeoxycholic Acid [extracellular] <-> Glycodeoxycholic Acid [periplasm]. Glycodeoxycholic Acid diffusion extracellular to periplasm, no gene assigned.
- L-malate [extracellular] <-> L-malate [periplasm]. (S)-malate(2-) diffusion extracellular to periplasm, no gene assigned.
- L-malate [periplasm] + Sodium [periplasm] <-> L-malate [cytoplasm] + Sodium [cytoplasm]. na1[c]/malate symporter, periplasmatic, no gene assigned.
- H+ [periplasm] + L-malate [periplasm] <-> H+ [cytoplasm] + L-malate [cytoplasm]. L-malate reversible transport via proton symport, periplasmatic, no gene assigned.
- L-methionyl-L-alanine [extracellular] <-> L-methionyl-L-alanine [periplasm]. L-methionyl-L-alanine diffusion extracellular to periplasm, no gene assigned.
- ATP [cytoplasm] + H2O [cytoplasm] + L-methionyl-L-alanine [periplasm] -> ADP [cytoplasm] + H+ [cytoplasm] + L-methionyl-L-alanine [cytoplasm] + phosphate [cytoplasm]. L-methionyl-L-alanine transport via ABC system, periplasmatic, no gene assigned.
- L-methionine-R-sulfoxide [extracellular] <-> L-methionine-R-sulfoxide [periplasm]. L-methionine-R-sulfoxide diffusion extracellular to periplasm, no gene assigned.
- ATP [cytoplasm] + H2O [cytoplasm] + L-methionine-R-sulfoxide [periplasm] -> ADP [cytoplasm] + H+ [cytoplasm] + L-methionine-R-sulfoxide [cytoplasm] + phosphate [cytoplasm]. L-methionine R-oxide transport via ABC system, periplasmatic, no gene assigned.
- L-Methionine Sulfoxide [extracellular] <-> L-Methionine Sulfoxide [periplasm]. L-Methionine Sulfoxide diffusion extracellular to periplasm, no gene assigned.
- ATP [cytoplasm] + H2O [cytoplasm] + L-Methionine Sulfoxide [periplasm] -> ADP [cytoplasm] + H+ [cytoplasm] + L-Methionine Sulfoxide [cytoplasm] + phosphate [cytoplasm]. L-methionine S-oxide transport via ABC system, periplasmatic, no gene assigned.
- D-Methionine [extracellular] <-> D-Methionine [periplasm]. D-Methionine diffusion extracellular to periplasm, no gene assigned.
- ATP [cytoplasm] + H2O [cytoplasm] + D-Methionine [periplasm] -> ADP [cytoplasm] + H+ [cytoplasm] + D-Methionine [cytoplasm] + phosphate [cytoplasm]. D-methionine transport via ABC system, periplasmatic, no gene assigned.
- L-methionine [extracellular] <-> L-methionine [periplasm]. L-methionine diffusion extracellular to periplasm, no gene assigned.
- ATP [cytoplasm] + H2O [cytoplasm] + L-methionine [periplasm] -> ADP [cytoplasm] + H+ [cytoplasm] + L-methionine [cytoplasm] + phosphate [cytoplasm]. L-methionine transport via ABC system, periplasmatic, no gene assigned.
- magnesium [extracellular] <-> magnesium [periplasm]. magnesium diffusion extracellular to periplasm, no gene assigned.
- ATP [cytoplasm] + H2O [cytoplasm] + magnesium [periplasm] -> ADP [cytoplasm] + H+ [cytoplasm] + magnesium [cytoplasm] + phosphate [cytoplasm]. magnesium transport via ABC system, periplasmatic, no gene assigned.
- magnesium [cytoplasm] <-> magnesium [periplasm]. magnesium transport in/out via permease (no H+), periplasmatic, no gene assigned.
- Menaquinone 8 [cytoplasm] <-> Menaquinone 8 [periplasm]. Menaquinone Secretion/ Uptake (Menaquinone 8), periplasmatic, no gene assigned.
- Menaquinone 8 [extracellular] <-> Menaquinone 8 [periplasm]. Menaquinone 8 diffusion extracellular to periplasm, no gene assigned.
- Mn2+ [extracellular] <-> Mn2+ [periplasm]. Mn2+ diffusion extracellular to periplasm, no gene assigned.
- H+ [periplasm] + Mn2+ [periplasm] -> H+ [cytoplasm] + Mn2+ [cytoplasm]. manganese transport in via proton symport, periplasmatic, no gene assigned.
- Sodium [extracellular] <-> Sodium [periplasm]. Sodium diffusion extracellular to periplasm, no gene assigned.
- Nitrite [cytoplasm] -> Nitrite [periplasm]. nark, periplasmatic, no gene assigned.
- Nitrite [extracellular] <-> Nitrite [periplasm]. Nitrite diffusion extracellular to periplasm, no gene assigned.
- H+ [periplasm] + Sodium [cytoplasm] -> H+ [cytoplasm] + Sodium [periplasm]. sodium transport out via proton antiport, periplasmatic, no gene assigned.
- H+ [cytoplasm] + Nicotinamide [cytoplasm] <-> H+ [periplasm] + Nicotinamide [periplasm]. Nicotinamide transport by proton symport reversible, periplasmatic, no gene assigned.
- Nicotinamide [extracellular] <-> Nicotinamide [periplasm]. Nicotinamide diffusion extracellular to periplasm, no gene assigned.
- Nitrosochloramphenicol [extracellular] <-> Nitrosochloramphenicol [periplasm]. Nitrosochloramphenicol diffusion extracellular to periplasm, no gene assigned.
- Nitrosochloramphenicol [periplasm] <-> Nitrosochloramphenicol [cytoplasm]. Nitrosochloramphenicol transport, reversible, hypothetical reaction, periplasmatic, no gene assigned.
- Ammonium [periplasm] <-> Ammonium [cytoplasm]. Transport of Ammonium ion, periplasmatic, no gene assigned.
- Ammonium [extracellular] <-> Ammonium [periplasm]. Ammonium diffusion extracellular to periplasm, no gene assigned.
- nickel [extracellular] <-> nickel [periplasm]. nickel diffusion extracellular to periplasm, no gene assigned.
- ATP [cytoplasm] + H2O [cytoplasm] + nickel [periplasm] -> ADP [cytoplasm] + H+ [cytoplasm] + nickel [cytoplasm] + phosphate [cytoplasm]. nickel transport via ABC system, periplasmatic, no gene assigned.
- Nitrazepam, Benzalin, Neozepam [extracellular] <-> Nitrazepam, Benzalin, Neozepam [periplasm]. Nitrazepam, Benzalin, Neozepam diffusion extracellular to periplasm, no gene assigned.
- Nitrazepam, Benzalin, Neozepam [periplasm] <-> Nitrazepam, Benzalin, Neozepam [cytoplasm]. Nitrazepam transport, reversible, hypothetical reaction, periplasmatic, no gene assigned.
- O2 [periplasm] -> O2 [cytoplasm]. O2 transport in via diffusion, periplasmatic, no gene assigned.
- O2 [extracellular] <-> O2 [periplasm]. O2 diffusion extracellular to periplasm, no gene assigned.
- Lead [extracellular] <-> Lead [periplasm]. Lead diffusion extracellular to periplasm, no gene assigned.
- ATP [cytoplasm] + H2O [cytoplasm] + Lead [cytoplasm] -> ADP [cytoplasm] + H+ [cytoplasm] + Lead [periplasm] + phosphate [cytoplasm]. Lead (Pb+2) ABC transporter, periplasmatic, no gene assigned.
- Protoheme [extracellular] <-> Protoheme [periplasm]. Protoheme diffusion extracellular to periplasm, no gene assigned.
- ATP [cytoplasm] + H2O [cytoplasm] + Protoheme [periplasm] -> ADP [cytoplasm] + H+ [cytoplasm] + Protoheme [cytoplasm] + phosphate [cytoplasm]. Heme transport via ABC system, periplasmatic, no gene assigned.
- L-phenylalanine [extracellular] <-> L-phenylalanine [periplasm]. L-phenylalanine diffusion extracellular to periplasm, no gene assigned.
- H+ [periplasm] + L-phenylalanine [periplasm] <-> H+ [cytoplasm] + L-phenylalanine [cytoplasm]. L-phenylalanine reversible transport via proton symport, periplasmatic, no gene assigned.
- Pimelate [extracellular] <-> Pimelate [periplasm]. Pimelate diffusion extracellular to periplasm, no gene assigned.
- Pimelate [periplasm] <-> Pimelate [cytoplasm]. pimelate transport via diffusion, reversible, periplasmatic, no gene assigned.
- H+ [periplasm] + phosphate [periplasm] <-> H+ [cytoplasm] + phosphate [cytoplasm]. Transport of Orthophosphate, periplasmatic, no gene assigned.
- phosphate [extracellular] <-> phosphate [periplasm]. hydrogenphosphate diffusion extracellular to periplasm, no gene assigned.
- (R)-Pantothenate [extracellular] <-> (R)-Pantothenate [periplasm]. (R)-Pantothenate diffusion extracellular to periplasm, no gene assigned.
- Sodium [periplasm] + (R)-Pantothenate [periplasm] -> Sodium [cytoplasm] + (R)-Pantothenate [cytoplasm]. Pantothenate sodium symporter, periplasmatic, no gene assigned.
- H+ [cytoplasm] + Diphosphate [cytoplasm] -> H+ [periplasm] + Diphosphate [periplasm]. Diphosphate export via proton symport, periplasmatic, no gene assigned.
- Diphosphate [extracellular] <-> Diphosphate [periplasm]. Diphosphate diffusion extracellular to periplasm, no gene assigned.
- L-proline [extracellular] <-> L-proline [periplasm]. L-proline diffusion extracellular to periplasm, no gene assigned.
- L-proline [periplasm] <-> L-proline [cytoplasm]. Transport of Proline via Pat4, periplasmatic, no gene assigned.
- ATP [cytoplasm] + H2O [cytoplasm] + L-proline [periplasm] -> ADP [cytoplasm] + H+ [cytoplasm] + phosphate [cytoplasm] + L-proline [cytoplasm]. L-proline transport via ABC system, periplasmatic, no gene assigned.
- H+ [periplasm] + L-proline [periplasm] -> H+ [cytoplasm] + L-proline [cytoplasm]. L proline transport in via proton symport, periplasmatic, no gene assigned.
- Sodium [periplasm] + L-proline [periplasm] -> Sodium [cytoplasm] + L-proline [cytoplasm]. Na+/Proline-L Symporter, periplasmatic, no gene assigned.
- Putrescine [extracellular] <-> Putrescine [periplasm]. Putrescine diffusion extracellular to periplasm, no gene assigned.
- H+ [periplasm] + Putrescine [periplasm] -> H+ [cytoplasm] + Putrescine [cytoplasm]. putrescine transport in via proton symport, periplasmatic, no gene assigned.
- Pyridoxine [extracellular] <-> Pyridoxine [periplasm]. Pyridoxine diffusion extracellular to periplasm, no gene assigned.
- ATP [cytoplasm] + H2O [cytoplasm] + Pyridoxine [periplasm] -> ADP [cytoplasm] + H+ [cytoplasm] + phosphate [cytoplasm] + Pyridoxine [cytoplasm]. Pyridoxine transport via ECF transporter, periplasmatic, no gene assigned.
- Pyruvate [extracellular] <-> Pyruvate [periplasm]. pyruvate diffusion extracellular to periplasm, no gene assigned.
- H+ [periplasm] + Pyruvate [periplasm] <-> H+ [cytoplasm] + Pyruvate [cytoplasm]. Transport of Pyruvate Reversible via Proton Symport, periplasmatic, no gene assigned.
- Riboflavin [extracellular] <-> Riboflavin [periplasm]. Riboflavin diffusion extracellular to periplasm, no gene assigned.
- H+ [periplasm] + Riboflavin [periplasm] <-> H+ [cytoplasm] + Riboflavin [cytoplasm]. riboflavin transport in via proton symport reversible, periplasmatic, no gene assigned.
- L-serine [extracellular] <-> L-serine [periplasm]. L-serine diffusion extracellular to periplasm, no gene assigned.
- H+ [periplasm] + L-serine [periplasm] -> H+ [cytoplasm] + L-serine [cytoplasm]. Major Facilitator (Mfs) Tcdb:2.A.18.8.1, periplasmatic, no gene assigned.
- L-serine [periplasm] <-> L-serine [cytoplasm]. Major Facilitator (Mfs) Tcdb:2.A.1.44.1, periplasmatic, no gene assigned.
- sulfate [extracellular] <-> sulfate [periplasm]. sulfate diffusion extracellular to periplasm, no gene assigned.
- H+ [periplasm] + sulfate [periplasm] <-> H+ [cytoplasm] + sulfate [cytoplasm]. sulfate transport in via proton symport, periplasmatic, no gene assigned.
- Spermidine [extracellular] <-> Spermidine [periplasm]. Spermidine diffusion extracellular to periplasm, no gene assigned.
- ATP [cytoplasm] + H2O [cytoplasm] + Spermidine [periplasm] -> ADP [cytoplasm] + H+ [cytoplasm] + phosphate [cytoplasm] + Spermidine [cytoplasm]. spermidine transport via ABC system, periplasmatic (EC 3.6.3.31), no gene assigned.
- Succinate [extracellular] <-> Succinate [periplasm]. Succinate diffusion extracellular to periplasm, no gene assigned.
- H+ [periplasm] + Succinate [periplasm] <-> H+ [cytoplasm] + Succinate [cytoplasm]. succinate transport via proton symport, periplasmatic, no gene assigned.
- Taurine [extracellular] <-> Taurine [periplasm]. Taurine diffusion extracellular to periplasm, no gene assigned.
- taurocholate [extracellular] <-> taurocholate [periplasm]. Taurocholate diffusion extracellular to periplasm, no gene assigned.
- taurochenodeoxycholate [extracellular] <-> taurochenodeoxycholate [periplasm]. taurochenodeoxycholate diffusion extracellular to periplasm, no gene assigned.
- Taurodeoxycholic acid [extracellular] <-> Taurodeoxycholic acid [periplasm]. Taurodeoxycholic acid diffusion extracellular to periplasm, no gene assigned.
- Thiamin [extracellular] <-> Thiamin [periplasm]. Thiamin diffusion extracellular to periplasm, no gene assigned.
- H+ [cytoplasm] + Thiamin [periplasm] <-> H+ [periplasm] + Thiamin [cytoplasm]. Thiamine Transport in via Proton Antiport, periplasmatic, no gene assigned.
- Thymidine [extracellular] <-> Thymidine [periplasm]. Thymidine diffusion extracellular to periplasm, no gene assigned.
- H+ [periplasm] + Thymidine [periplasm] <-> H+ [cytoplasm] + Thymidine [cytoplasm]. Thymidine Transport in via Proton Symport Reversible, periplasmatic, no gene assigned.
- Urea [extracellular] <-> Urea [periplasm]. Urea diffusion extracellular to periplasm, no gene assigned.
- Urea [periplasm] <-> Urea [cytoplasm]. Urea Transport via Facilitate Diffusion, periplasmatic, no gene assigned.
- L-valine [extracellular] <-> L-valine [periplasm]. L-valine diffusion extracellular to periplasm, no gene assigned.
- H+ [periplasm] + L-valine [periplasm] <-> H+ [cytoplasm] + L-valine [cytoplasm]. L-valine reversible transport via proton symport, periplasmatic, no gene assigned.

Subsystem: Transport, periplasmatic